AGORA 1.03 Ureibacillus thermosphaericus str. Thermo-BF: Pyrimidine synthesis
Organism: Ureibacillus thermosphaericus str. Thermo-BF
9 reactions and 14 genes.

1. Carbamoyl-Phosphate Synthase (Glutamine-Hydrolysing), EC 6.3.5.5
   2 ATP + L-glutamine + H2O + Bicarbonate → 2 ADP + Carbamoyl phosphate + L-glutamate(1-) + 2 H+ + phosphate  (cytosol)
   Genes: 1160707.3.peg.719 or 1160707.3.peg.720

2. aspartate carbamoyltransferase, EC 2.1.3.2
   L-aspartate(1-) + Carbamoyl phosphate → N-Carbamoyl-L-aspartate + H+ + phosphate  (cytosol)
   Genes: 1160707.3.peg.722

3. Dihydroorotase, EC 3.5.2.3
   (S)-dihydroorotate + H2O ⇌ N-Carbamoyl-L-aspartate + H+  (cytosol)
   Genes: 1160707.3.peg.721

4. CTP Synthase (Glutamine), EC 6.3.4.2
   ATP + L-glutamine + H2O + UTP → ADP + CTP + L-glutamate(1-) + 2 H+ + phosphate  (cytosol)
   Genes: 1160707.3.peg.511

5. dihydoorotic acid dehydrogenase (quinone8)
   (S)-dihydroorotate + Ubiquinone-8 → Orotate + Ubiquinol-8  (cytosol)
   Genes: 1160707.3.peg.717 or 1160707.3.peg.718

6. Orotidine-5-phosphate pyrophosphate phosphoribosyltransferase
   Orotate + 5-Phospho-alpha-D-ribose 1-diphosphate → Orotidine 5-phosphate + Diphosphate  (cytosol)
   Genes: 1160707.3.peg.715

7. Orotidine-5-Phosphate Decarboxylase, EC 4.1.1.23
   H+ + Orotidine 5-phosphate → CO2 + UMP  (cytosol)
   Genes: 1160707.3.peg.716

8. dihydroorotic acid (menaquinone-8)
   (S)-dihydroorotate + Menaquinone 8 → Menaquinol 8 + Orotate  (cytosol)
   Genes: 1160707.3.peg.717 or 1160707.3.peg.718

9. yUMP synthetase
   alpha-D-Ribose 5-phosphate + uracil ⇌ H2O + Pseudouridine 5-phosphate  (cytosol)
   Genes: (g.24961.CDS.959 and g.24961.CDS.2435) or (unknown gene and g.24961.CDS.278 and g.24961.CDS.252 and unknown genes and g.24961.CDS.690)

Genes: 1160707.3.peg.722, 1160707.3.peg.719, 1160707.3.peg.720, 1160707.3.peg.511, 1160707.3.peg.717, 1160707.3.peg.718, 1160707.3.peg.721, 1160707.3.peg.716, 1160707.3.peg.715, g.24961.CDS.959, g.24961.CDS.2435, g.24961.CDS.278, g.24961.CDS.252, g.24961.CDS.690